A KEGG organism pathway
Organism: Bifidobacterium longum subsp. infantis ATCC 15697 (JGI) (Prokaryotes > Bacteria > Actinomycetota > Bifidobacterium)
Derived from the reference map by orthology, which does not show that the pathway is active here.

Reactions:
Propanoyl-CoA => (S)-Methylmalonyl-CoA. ATP + Propanoyl-CoA + HCO3- <=> ADP + Orthophosphate + (S)-Methylmalonyl-CoA (R01859, EC 6.4.1.3). Catalysed by propionyl-CoA carboxylase beta subunit: Blon_2285; acetyl-CoA/propionyl-CoA/long-chain acyl-CoA carboxylase, biotin carboxylase, biotin carboxyl carrier protein: Blon_2286.
2-Phosphoglycolate => Glycolate. 2-Phosphoglycolate + H2O <=> Glycolate + Orthophosphate (R01334, EC 3.1.3.18). Catalysed by phosphoglycolate phosphatase: Blon_1174.
Glycine => L-Serine. 5,10-Methylenetetrahydrofolate + Glycine + H2O <=> Tetrahydrofolate + L-Serine (R00945, EC 2.1.2.1). Catalysed by glycine hydroxymethyltransferase: Blon_1847.
Glycine => Ammonia. Glycine + Tetrahydrofolate + NAD+ <=> 5,10-Methylenetetrahydrofolate + Ammonia + CO2 + NADH + H+ (R01221, EC 1.4.1.27). Catalysed by dihydrolipoyl dehydrogenase: Blon_1891; glycine cleavage system H protein: Blon_2073.
Acetyl-CoA + Oxaloacetate <=> Citrate. Citrate + CoA <=> Acetyl-CoA + H2O + Oxaloacetate (R00351, EC 2.3.3.1). Catalysed by citrate synthase: Blon_0594.
Citrate <=> cis-Aconitate. Citrate <=> cis-Aconitate + H2O (R01325, EC 4.2.1.3). Catalysed by aconitate hydratase: Blon_0932.
cis-Aconitate <=> Isocitrate. Isocitrate <=> cis-Aconitate + H2O (R01900, EC 4.2.1.3). Catalysed by aconitate hydratase: Blon_0932.
L-Glutamate => L-Glutamine. ATP + L-Glutamate + Ammonia <=> ADP + Orthophosphate + L-Glutamine (R00253, EC 6.3.1.2). Catalysed by glutamine synthetase: Blon_0830, Blon_1893.
D-Glycerate => 2-Phospho-D-glycerate. D-Glycerate + ATP <=> 2-Phospho-D-glycerate + ADP (R08572, EC 2.7.1.165). Catalysed by glycerate 2-kinase: Blon_1484.
Ethylene glycol <=> Glycolaldehyde. Ethylene glycol + NAD+ <=> Glycolaldehyde + NADH + H+ (R01781, EC 1.1.1.77). Catalysed by lactaldehyde reductase: Blon_0540.

The pathway described above: Glyoxylate and dicarboxylate metabolism - Bifidobacterium longum subsp. infantis ATCC 15697 (JGI)
KEGG pathway bln00630
Class: Metabolism > Carbohydrate metabolism
